# Nitrogen cycle - Lysobacter soli
KEGG pathway lsol01310
Organism: Lysobacter soli (Prokaryotes > Bacteria > other Gammaproteobacteria > Lysobacter)
Genes are placed on KEGG's reference pathway by orthology. The organism may not use every step.
Class: Pathway map

[Denitrification, nitrate => nitrogen (module M00529, partly present)]
1) Nitrate => Nitrite. Nitrite + Acceptor + H2O <=> Nitrate + Reduced acceptor (R00798, EC 1.7.99.-). Catalysed by nitrate reductase (cytochrome): napA (GOY17_15720); nitrate reductase (cytochrome), electron transfer subunit: GOY17_15715.
Alternative to step 1: Nitrate => Nitrite. 2 Ferrocytochrome + Nitrate <=> 2 Ferricytochrome + Nitrite + H2O (R03071, EC 1.9.6.1). Catalysed by nitrate reductase (cytochrome): napA.
2) Nitrite => Nitric oxide. Nitric oxide + H2O + Ferricytochrome c <=> Nitrite + Ferrocytochrome c + H+ (R00783, EC 1.7.2.1). Catalysed by nitrite reductase (NO-forming): nirK (GOY17_09465). Alternatively: Nitric oxide + H2O + Oxidized azurin <=> Nitrite + Reduced azurin + H+ (R00785, EC 1.7.2.1). Catalysed by nitrite reductase (NO-forming): nirK.
3) Nitric oxide => Nitrous oxide. 2 Nitric oxide + 2 Ferrocytochrome c + 2 H+ <=> Nitrous oxide + 2 Ferricytochrome c + H2O (R00294, EC 1.7.2.5). Catalysed by nitric oxide reductase subunit B: GOY17_09530.
4) Nitrous oxide => Nitrogen. Reaction R02804. No gene is listed for this step.
